One subsystem of Bacillus_subtilis_subsp__subtilis_str__168_SEED_model (cdanielmachado/carveme_paper), a genome-scale metabolic model of Bacillus subtilis: 12 reactions and 12 genes.
The model file names no subsystems; reactions are grouped by the subsystem or pathway that their identifiers have in BiGG, VMH, KEGG or MetaCyc, so a group may be only a fragment of its pathway.

- NAD + L-Malate <-> NADH + Oxaloacetate + H+ in the cytosol_0. (S)-malate:NAD+ oxidoreductase (EC 1.1.1.299, 1.1.1.37), encoded by mdh or mdh.
- ATP + CoA + Citrate <-> ADP + Phosphate + Acetyl-CoA + Oxaloacetate in the cytosol_0. acetyl CoA oxaloacetate C acetyltransferase pro S carboxymethyl forming ADP phosphorylating (EC 2.3.3.8), encoded by sacB.
- H2O + Acetyl-CoA + Oxaloacetate -> CoA + H+ + Citrate in the cytosol_0. acetyl CoA oxaloacetate C acetyltransferase thioester hydrolysing (EC 2.3.3.1, 2.3.3.16, 2.3.3.3), encoded by (citA or citZ) or leuA.
- Citrate <-> H2O + cis-Aconitate in the cytosol_0. citrate hydro lyase cis aconitate forming (EC 4.2.1.3, 4.2.1.4), encoded by citB and citB.
- Isocitrate <-> H2O + cis-Aconitate in the cytosol_0. isocitrate hydro lyase cis aconitate forming (EC 4.2.1.3), encoded by citB and citB.
- ATP + CoA + Succinate <-> ADP + Phosphate + Succinyl-CoA in the cytosol_0. Succinate:CoA ligase (ADP-forming) (EC 6.2.1.5), encoded by sucD and sucC.
- Succinyl-CoA + Dihydrolipoamide <-> CoA + S-Succinyldihydrolipoamide in the cytosol_0. succinyl-CoA:enzyme N6-(dihydrolipoyl)lysine S-succinyltransferase (EC 2.3.1.61), encoded by odhB.
- Lipoamide + 3-Carboxy-1-hydroxypropyl-ThPP <-> TPP + S-Succinyldihydrolipoamide in the cytosol_0. 3-Carboxy-1-hydroxypropyl-ThPP:lipoamde (EC 1.2.4.2), encoded by odhA.
- 2-Oxoglutarate + TPP + H+ -> CO2 + 3-Carboxy-1-hydroxypropyl-ThPP in the cytosol_0. 2-Oxoglutarate:Thiamin diphosphate 2-oxidoreductase(decarboxylating (EC 1.2.4.2), encoded by odhA.
- L-Malate <-> H2O + Fumarate in the cytosol_0. S malate hydro lyase fumarate forming (EC 4.2.1.2), encoded by fumC.
- NADP + Isocitrate <-> NADPH + H+ + Oxalosuccinate in the cytosol_0. Isocitrate:NADP+ oxidoreductase (decarboxylating) (EC 1.1.1.42), encoded by icd.
- H+ + Oxalosuccinate -> CO2 + 2-Oxoglutarate in the cytosol_0. oxalosuccinate carboxy lyase 2 oxoglutarate forming (EC 1.1.1.42, 4.1.1.-), encoded by icd.

Genes: icd, sacB, odhA, odhB, mdh, sucD, sucC, fumC, citB, citA, citZ, leuA

Subsystem: Citrate cycle (TCA cycle)